One subsystem of AGORA2 Salmonella enterica subsp enterica serovar Agona str 65 H 72, a genome-scale metabolic model of Salmonella enterica subsp enterica serovar Agona str 65 H 72, version 2.01: 3 reactions and 2 genes.

1. 3-Hydroxy-OPC4-CoA :NAD+ Oxidoreductase
   3-Hydroxy-OPC4-CoA + Nicotinamide adenine dinucleotide <-> 3-Oxo-OPC4-CoA + proton + Nicotinamide adenine dinucleotide - reduced  (cytosol)
   Genes: SA65_RS17425 or SA65_RS26285

2. 3-Hydroxy-OPC6-CoA:NAD+ Oxidoreductase
   3-Hydroxy-OPC6-CoA + Nicotinamide adenine dinucleotide <-> 3-Oxo-OPC6-CoA + proton + Nicotinamide adenine dinucleotide - reduced  (cytosol)
   Genes: SA65_RS17425 or SA65_RS26285

3. 3-Hydroxy-OPC8-CoA:NAD+ Oxidoreductase
   3-Hydroxy-OPC8-CoA + Nicotinamide adenine dinucleotide <-> 3-Oxo-OPC8-CoA + proton + Nicotinamide adenine dinucleotide - reduced  (cytosol)
   Genes: SA65_RS26285 or SA65_RS17425

Genes: SA65_RS17425, SA65_RS26285

Subsystem: Fatty acid biosynthesis